Pathway: Valine, leucine and isoleucine biosynthesis - Escherichia coli SMS-3-5 (environmental)
KEGG pathway ecm00290
Organism: Escherichia coli SMS-3-5 (environmental) (Prokaryotes > Bacteria > Enterobacteria > Escherichia)
Derived from the reference map by orthology, which does not show that the pathway is active here.
Class: Metabolism > Amino acid metabolism

## Valine/isoleucine biosynthesis, pyruvate => valine / 2-oxobutanoate => isoleucine (module M00019, complete in this genome)
1) Pyruvate => (S)-2-Acetolactate. (S)-2-Acetolactate + CO2 <=> 2 Pyruvate (R00226, EC 2.2.1.6). Catalysed by acetolactate synthase I/II/III large subunit: ilvB (EcSMS35_4038), ilvI (EcSMS35_0083), ilvG (EcSMS35_4134); acetolactate synthase I/III small subunit: ilvH (EcSMS35_0084), ilvN (EcSMS35_4037); acetolactate synthase II small subunit: ilvM (EcSMS35_4135).
2) (S)-2-Acetolactate <=> 3-Hydroxy-3-methyl-2-oxobutanoic acid (R05071, EC 1.1.1.86). Catalysed by ketol-acid reductoisomerase: ilvC (EcSMS35_4140).
3) 3-Hydroxy-3-methyl-2-oxobutanoic acid <=> (R)-2,3-Dihydroxy-3-methylbutanoate. (R)-2,3-Dihydroxy-3-methylbutanoate + NADP+ <=> 3-Hydroxy-3-methyl-2-oxobutanoic acid + NADPH + H+ (R04440, EC 1.1.1.86). Catalysed by ketol-acid reductoisomerase: ilvC.
- Alternative to steps 2-3: (S)-2-Acetolactate => (R)-2,3-Dihydroxy-3-methylbutanoate. (R)-2,3-Dihydroxy-3-methylbutanoate + NADP+ <=> (S)-2-Acetolactate + NADPH + H+ (R04439, EC 1.1.1.86). Catalysed by ketol-acid reductoisomerase: ilvC.
4) (R)-2,3-Dihydroxy-3-methylbutanoate => 3-Methyl-2-oxobutanoic acid. (R)-2,3-Dihydroxy-3-methylbutanoate <=> 3-Methyl-2-oxobutanoic acid + H2O (R04441, EC 4.2.1.9). Catalysed by dihydroxy-acid dehydratase: ilvD (EcSMS35_4137).
5) 3-Methyl-2-oxobutanoic acid => L-Valine. L-Valine + 2-Oxoglutarate <=> 3-Methyl-2-oxobutanoic acid + L-Glutamate (R01214, EC 2.6.1.42). Catalysed by branched-chain amino acid aminotransferase: ilvE (EcSMS35_4136).
6) New starting compound: 2-Oxobutanoate => (S)-2-Aceto-2-hydroxybutanoate. Pyruvate + 2-Oxobutanoate <=> (S)-2-Aceto-2-hydroxybutanoate + CO2 (R08648, EC 2.2.1.6). Catalysed by acetolactate synthase I/II/III large subunit: ilvB, ilvI, ilvG; acetolactate synthase I/III small subunit: ilvH, ilvN; acetolactate synthase II small subunit: ilvM.
7) (S)-2-Aceto-2-hydroxybutanoate <=> (R)-3-Hydroxy-3-methyl-2-oxopentanoate (R05069, EC 1.1.1.86). Catalysed by ketol-acid reductoisomerase: ilvC.
8) (R)-3-Hydroxy-3-methyl-2-oxopentanoate <=> (R)-2,3-Dihydroxy-3-methylpentanoate. (R)-2,3-Dihydroxy-3-methylpentanoate + NADP+ <=> (R)-3-Hydroxy-3-methyl-2-oxopentanoate + NADPH + H+ (R05068, EC 1.1.1.86). Catalysed by ketol-acid reductoisomerase: ilvC.
9) (R)-2,3-Dihydroxy-3-methylpentanoate => (S)-3-Methyl-2-oxopentanoic acid. (R)-2,3-Dihydroxy-3-methylpentanoate <=> (S)-3-Methyl-2-oxopentanoic acid + H2O (R05070, EC 4.2.1.9). Catalysed by dihydroxy-acid dehydratase: ilvD.
10) (S)-3-Methyl-2-oxopentanoic acid => L-Isoleucine. L-Isoleucine + 2-Oxoglutarate <=> (S)-3-Methyl-2-oxopentanoic acid + L-Glutamate (R02199, EC 2.6.1.42). Catalysed by branched-chain amino acid aminotransferase: ilvE.

## Leucine biosynthesis, 2-oxoisovalerate => 2-oxoisocaproate (module M00432, complete in this genome)
1) 3-Methyl-2-oxobutanoic acid + Acetyl-CoA => alpha-Isopropylmalate. alpha-Isopropylmalate + CoA <=> Acetyl-CoA + 3-Methyl-2-oxobutanoic acid + H2O (R01213, EC 2.3.3.13). Catalysed by 2-isopropylmalate synthase: leuA (EcSMS35_0079).
2) alpha-Isopropylmalate <=> (2R,3S)-3-Isopropylmalate. alpha-Isopropylmalate <=> 2-Isopropylmaleate + H2O (R03968, EC 4.2.1.33). Catalysed by 3-isopropylmalate/(R)-2-methylmalate dehydratase large subunit: leuC (EcSMS35_0077); 3-isopropylmalate/(R)-2-methylmalate dehydratase small subunit: leuD (EcSMS35_0076). Then: (2R,3S)-3-Isopropylmalate <=> 2-Isopropylmaleate + H2O (R04001, EC 4.2.1.33). Catalysed by 3-isopropylmalate/(R)-2-methylmalate dehydratase large subunit: leuC; 3-isopropylmalate/(R)-2-methylmalate dehydratase small subunit: leuD.
3) (2R,3S)-3-Isopropylmalate => 4-Methyl-2-oxopentanoate. (2R,3S)-3-Isopropylmalate + NAD+ <=> (2S)-2-Isopropyl-3-oxosuccinate + NADH + H+ (R04426, EC 1.1.1.85). Catalysed by 3-isopropylmalate dehydrogenase: leuB (EcSMS35_0078). Then: 4-Methyl-2-oxopentanoate + CO2 <=> (2S)-2-Isopropyl-3-oxosuccinate (R01652). Non-enzymatic.

## Isoleucine biosynthesis, pyruvate => 2-oxobutanoate (module M00535, partly present)
1) Pyruvate => (R)-2-Methylmalate. Reaction R07399. No gene is listed for this step.
2) (R)-2-Methylmalate => 2-Methylmaleate. (R)-2-Methylmalate <=> 2-Methylmaleate + H2O (R03896, EC 4.2.1.35). Catalysed by 3-isopropylmalate/(R)-2-methylmalate dehydratase large subunit: leuC; 3-isopropylmalate/(R)-2-methylmalate dehydratase small subunit: leuD.
3) 2-Methylmaleate => D-erythro-3-Methylmalate. 2-Methylmaleate + H2O <=> D-erythro-3-Methylmalate (R03898, EC 4.2.1.35). Catalysed by 3-isopropylmalate/(R)-2-methylmalate dehydratase large subunit: leuC; 3-isopropylmalate/(R)-2-methylmalate dehydratase small subunit: leuD.
4) D-erythro-3-Methylmalate => 2-Oxobutanoate. 2-Oxobutanoate + CO2 + NADH + H+ <=> D-erythro-3-Methylmalate + NAD+ (R00994, EC 1.1.1.85). Catalysed by 3-isopropylmalate dehydrogenase: leuB.

## Further reactions
- L-Threonine => 2-Oxobutanoate. L-Threonine <=> 2-Oxobutanoate + Ammonia (R00996, EC 4.3.1.19). Catalysed by threonine dehydratase: ilvA (EcSMS35_4139), tdcB (EcSMS35_3413).
- 3-Methyl-2-oxobutanoic acid <=> L-Valine. L-Valine + Pyruvate <=> 3-Methyl-2-oxobutanoic acid + L-Alanine (R01215, EC 2.6.1.66). Catalysed by valine--pyruvate aminotransferase: EcSMS35_3895; alanine-synthesizing transaminase: EcSMS35_2445.
- L-Leucine <=> 4-Methyl-2-oxopentanoate. L-Leucine + 2-Oxoglutarate <=> 4-Methyl-2-oxopentanoate + L-Glutamate (R01090, EC 2.6.1.42). Catalysed by branched-chain amino acid aminotransferase: ilvE.

## Modules complete in this genome
- Valine/isoleucine biosynthesis, pyruvate => valine / 2-oxobutanoate => isoleucine (M00019)
- Isoleucine biosynthesis, threonine => 2-oxobutanoate => isoleucine (M00570)
- Leucine biosynthesis, 2-oxoisovalerate => 2-oxoisocaproate (M00432)
